One subsystem of Path2Models BMID000000140550, a genome-scale metabolic model of Sphingomonas wittichii (strain RW1 / DSM 6014 / JCM 10273): 1 reaction and 4 genes.
The model assigns no subsystems; reactions are grouped by the KEGG pathway of their KEGG reaction, so a group may be only a fragment of its pathway. Arrows are two-way because the pipeline did not curate directions.

reaction | equation | compartment | EC | gene rule | PMID
Acetyl-CoA:carbon-dioxide ligase (ADP-forming) | H(+) + malonyl-CoA(5-) + ADP + phosphate ⇌ acetyl-CoA(4-) + ATP + bicarbonate | intracellular | 6.4.1.2 | Swit_0618 or Swit_2728 or Swit_4698 or Swit_4699 | -

Genes: Swit_0618, Swit_2728, Swit_4698, Swit_4699

Subsystem: Tetracycline biosynthesis